Cardiolipin Biosynthesis CL(10:0/14:1(9Z)/18:0/24:0) (SMP0003824, PW004622)

Organism: Saccharomyces cerevisiae
Category: Metabolite Pathway / Metabolic

Reactions and transport:
1. Hydrogen Ion + Glycerone phosphate + NADPH => NADP + Glycerol 3-phosphate
2. (2E)-Hexadecenoyl-CoA + Glycerol 3-phosphate => Coenzyme A + 1-palmitoylglycerol 3-phosphate; enzyme: Glycerol-3-phosphate O-acyltransferase (GPT2, SCT1)
3. Palmityl-CoA + 1-palmitoylglycerol 3-phosphate => Coenzyme A + PA(10:0/14:1(9Z)); enzyme: oleoyl-CoA: lysophosphatidate acyltransferase (LOA1, ALE1, TGL4, SLC1, TGL5)
4. Transport: PA(10:0/14:1(9Z)) [Endoplasmic Reticulum] => PA(10:0/14:1(9Z)) [Mitochondrial Outer Membrane]; transporter: ERMES COMPLEX (MMM1, MDM12, MDM10, MDM34)
5. Transport: PA(10:0/14:1(9Z)) [Mitochondrial Outer Membrane] => PA(10:0/14:1(9Z)) [Inner Membrane]; transporter: Ups1/Mdm35p heterodimer (UPS1, MDM35)
6. Cytidine triphosphate + PA(10:0/14:1(9Z)) + Hydrogen Ion => CDP-DG(10:0/14:1(9Z)) + Pyrophosphate; enzyme: Phosphatidate cytidylyltransferase (CDS1, TAM41); EC 2.7.7.41
7. CDP-DG(10:0/14:1(9Z)) + Glycerol 3-phosphate => Cytidine monophosphate + PGP(16:0/16:0) + Hydrogen Ion; enzyme: CDP-diacylglycerol--glycerol-3-phosphate 3-phosphatidyltransferase (PGS1); EC 2.7.8.5
8. Water + PGP(16:0/16:0) => PG(16:0/16:0) + Phosphate; enzyme: Phosphatidylglycerophosphatase GEP4, mitochondrial (GEP4); EC 3.1.3.27
9. PG(16:0/16:0) + CDP-DG(18:0/24:0) => Cytidine monophosphate + CL(10:0/14:1(9Z)/18:0/24:0) + Hydrogen Ion; enzyme: Cardiolipin synthase (CMP-forming) (CRD1); EC 2.7.8.41
10. CL(10:0/14:1(9Z)/18:0/24:0) => CL(10:0/14:1(9Z)/18:0/24:0) (the change is not specified)
11. CL(10:0/14:1(9Z)/18:0/24:0) => 1-MLCL(0:0/10:0/14:1(9Z)/18:0); enzyme: lipase Cldp1 (CENPK1137D_3078)
12. 1-MLCL(0:0/10:0/14:1(9Z)/18:0) => 2-MLCL(10:0/14:1(9Z)/18:0/0:0)
13. 2-MLCL(10:0/14:1(9Z)/18:0/0:0) => 2-MLCL(10:0/14:1(9Z)/18:0/0:0) (the change is not specified)
14. 2-MLCL(10:0/14:1(9Z)/18:0/0:0) => CL(10:0/14:1(9Z)/18:0/24:0); enzyme: transacylase Taz1p (CENPK1137D_1833)

Proteins:
Glycerol-3-phosphate O-acyltransferase 2 (GPT2, P36148); Glycerol-3-phosphate O-acyltransferase 1 (SCT1, P32784); acyl-CoA:lyso-phospholipid acyltransferase (ALE1, Q08548); Probable 1-acyl-sn-glycerol-3-phosphate acyltransferase (SLC1, P33333); Lipase 4 (TGL4, P36165); Lysophosphatidic acid:oleoyl-CoA acyltransferase 1 (LOA1, Q06508); Lipase 5 (TGL5, Q12043); CDP-diacylglycerol--glycerol-3-phosphate 3-phosphatidyltransferase (PGS1, P25578); Phosphatidate cytidylyltransferase, mitochondrial (TAM41, P53230); Phosphatidylglycerophosphatase GEP4, mitochondrial (GEP4, P38812); Protein UPS1, mitochondrial (UPS1, Q05776); Mitochondrial distribution and morphology protein 34 (MDM34, P53083); Phosphatidate cytidylyltransferase (CDS1, P38221); Mitochondrial distribution and morphology protein 35 (MDM35, O60200); Maintenance of mitochondrial morphology protein 1 (MMM1, P41800); Mitochondrial distribution and morphology protein 10 (MDM10, P18409); Mitochondrial distribution and morphology protein 12 (MDM12, Q92328); Cardiolipin synthase (CMP-forming) (CRD1, Q07560); lipase Cldp1 (CENPK1137D_3078, N1P9W4); transacylase Taz1p (CENPK1137D_1833, N1NWI7)

Metabolites:
(2E)-Hexadecenoyl-CoA; 1-MLCL(0:0/10:0/14:1(9Z)/18:0); 1-palmitoylglycerol 3-phosphate; 2-MLCL(10:0/14:1(9Z)/18:0/0:0); CDP-DG(10:0/14:1(9Z)); CDP-DG(18:0/24:0); CL(10:0/14:1(9Z)/18:0/24:0); Coenzyme A; Cytidine monophosphate; Cytidine triphosphate; Glycerol 3-phosphate; Glycerone phosphate; Hydrogen Ion; NADP; NADPH; PA(10:0/14:1(9Z)); PG(16:0/16:0); PGP(16:0/16:0); Palmityl-CoA; Phosphate; Pyrophosphate; Water

Description:
The biosynthesis of cardiolipin (CL) begins in the endoplasmic reticulum. Glycerone phosphate interacts with an NADPH resulting in the release of NADP and glycerol 3-phosphate. Glycerol 3-phosphate reacts with glycerol-3-phosphate O-acyltransferase resulting in the release of 1-acyl-sn-glycerol 3-phosphate (lysophosphatidic acid or LysoPA). The resulting compound reacts with an acyl-CoA via lysophosphatidate acyltransferase, resulting in the release of a phosphatidic acid (PA or 1,2-diacyl-sn-glycerol 3-phosphate). Phosphatidic acid is transported to the mitochondrial outer membrane. Once in, it gets transported into the mitochondrial inner membrane. The phosphatidic acid reacts with cytidine triphosphate through a phosphatidate cytidyltransferase resulting in the release of a CDP-diacylglycerol (CDP-DG). The resulting compound reacts with a glycerol 3-phosphate through a CDP-diacylglycerol-glycerol-3-phosphate 3-phosphatidyltransferase resulting in the release of cytidine monophosphate and phosphatidylglycerophosphate (PGP). PGP reacts with phosphatidylglycerophosphatase GEP4 resulting in the release of phosphatidylglycerol (PG). PG reacts with a CDP-DG through a cardiolipin synthase resulting in the release of CL and cytidine monophosphate. Cardiolipin remodelling begins with the removal of an acyl chain to form 1-monolysocardiolipin (1-MLCL) via the lipase Cld1p. This is followed by the enzyme Taz1p transferring an acyl chain from a phospholipid (e.g. phosphatidylcholine) to reform cardiolipin.

References:
PMID 8196651, PMID 7961476, PMID 15210723, PMID 7476212, PMID 8789261, PMID 9169874, PMID 11544256, PMID 8196765, PMID 24374639, PMID 7608137, PMID 1332308, PMID 8972579, PMID 8203164